One subsystem of Path2Models BMID000000140781, a genome-scale metabolic model of Desulfobacterium autotrophicum (strain ATCC 43914 / DSM 3382 / HRM2): 13 reactions and 27 genes.
The model assigns no subsystems; reactions are grouped by the KEGG pathway of their KEGG reaction, so a group may be only a fragment of its pathway. Arrows are two-way because the pipeline did not curate directions.

1. (S)-3-Hydroxybutanoyl-CoA hydro-lyase, EC 4.2.1.-, 4.2.1.116, 4.2.1.17, 4.2.1.55
   H2O + crotonoyl-CoA(4-) <-> (S)-3-hydroxybutanoyl-CoA(4-)  (intracellular)
   Genes: HRM2_42150 or HRM2_23920 or MetaCyc_GHLR_3741_MONOMER
   KEGG R03026

2. (S)-3-Hydroxybutanoyl-CoA:NAD+ oxidoreductase, EC 1.1.1.157, 1.1.1.211, 1.1.1.35
   H(+) + NADH(2-) + acetoacetyl-CoA(4-) <-> (S)-3-hydroxybutanoyl-CoA(4-) + NAD(+)  (intracellular)
   Genes: HRM2_48410 or HRM2_03040 or HRM2_10050 or HRM2_16080
   KEGG R01975

3. N6-(L-1,3-Dicarboxypropyl)-L-lysine:NAD+ oxidoreductase (L-lysine-forming), EC 1.5.1.7
   H2O + L-saccharopine + NAD(+) <-> H(+) + NADH(2-) + 2-oxoglutarate + L-lysinium(1+)  (intracellular)
   Genes: HRM2_01410 or MetaCyc_GHLR_141_MONOMER
   KEGG R00715

4. N6-(L-1,3-Dicarboxypropyl)-L-lysine:NADP+ oxidoreductase (L-lysine-forming), EC 1.5.1.7, 1.5.1.8
   H2O + L-saccharopine + NADP(+) <-> H(+) + 2-oxoglutarate + NADPH + L-lysinium(1+)  (intracellular)
   Genes: HRM2_01410
   KEGG R00716

5. L-Lysine 2,3-aminomutase, EC 5.4.3.2
   L-lysinium(1+) <-> (3S)-3,6-diammoniohexanoate  (intracellular)
   Genes: HRM2_03800 or HRM2_13250 or HRM2_29300 or MetaCyc_GHLR_3490_MONOMER or MetaCyc_GHLR_380_MONOMER or MetaCyc_GHLR_1325_MONOMER or MetaCyc_GHLR_1643_MONOMER or MetaCyc_GHLR_2929_MONOMER
   KEGG R00461

6. (3S)-3,6-Diaminohexanoate 5,6-aminomutase, EC 5.4.3.3
   (3S)-3,6-diammoniohexanoate <-> (3S,5S)-3,5-diammoniohexanoate  (intracellular)
   KEGG R03275

7. L-erythro-3,5-diaminohexanoate:NAD+ oxidoreductase (deaminating), EC 1.4.1.11, 1.4.1.-
   H(+) + NADH(2-) + NH4(+) + (5S)-5-amino-3-oxohexanoic acid zwitterion <-> (3S,5S)-3,5-diammoniohexanoate + H2O + NAD(+)  (intracellular)
   KEGG R03349

8. 4-Trimethylammoniobutanal:NAD+ 1-oxidoreductase, EC 1.2.1.3, 1.2.1.47
   H2O + NAD(+) + 4-trimethylammoniobutanal <-> 2 H(+) + NADH(2-) + 4-(trimethylammonio)butanoate  (intracellular)
   Genes: HRM2_11640 or HRM2_38600
   KEGG R03283

9. Butanoyl-CoA:(acceptor) 2,3-oxidoreductase, EC 1.3.1.44, 1.3.8.1, 1.3.99.2
   H(+) + NADH(2-) + crotonoyl-CoA(4-) <-> butanoyl-CoA + NAD(+)  (intracellular)
   Genes: HRM2_03060 or HRM2_27100
   KEGG R01171

10. Acetyl-CoA:acetyl-CoA C-acetyltransferase, EC 2.3.1.16, 2.3.1.9
   CoA + acetoacetyl-CoA(4-) <-> 2 acetyl-CoA(4-)  (intracellular)
   Genes: HRM2_07720 or HRM2_10040 or HRM2_36610 or HRM2_45290
   KEGG R00238

11. D-Lysine:2-oxocarboxylate aminotransferase, EC 2.6.1.21
   a 2-oxocarboxylate + D-lysinium(1+) <-> a D-amino acid + 6-amino-2-oxohexanoic acid zwitterion  (intracellular)
   Genes: HRM2_21590
   KEGG R02851

12. L-3-Aminobutyryl-CoA ammonia-lyase, EC 4.3.1.14
   NH4(+) + crotonoyl-CoA(4-) <-> L-3-aminobutanoyl-CoA(3-)  (intracellular)
   KEGG R03030

13. N6-(L-1,3-Dicarboxypropyl)-L-lysine:NADP+ oxidoreductase, EC 1.5.1.10, 1.5.1.9
   H2O + L-saccharopine + NADP(+) <-> H(+) + allysine zwitterion + NADPH + L-glutamate  (intracellular)
   Genes: MetaCyc_GHLR_1529_MONOMER
   KEGG R02315

Subsystem: Lysine degradation